Pathway: Nucleotide metabolism - Sphingomonas sp. So64.6b
KEGG pathway spso01232
Organism: Sphingomonas sp. So64.6b (Prokaryotes > Bacteria > Alphaproteobacteria > Sphingomonas)
The steps and any description are KEGG's general ones. This genome's genes are matched to them by orthology.
Only part of this genome's gene assignments is listed here.
Class: Pathway map

Pyrimidine deoxyribonucleotide biosynthesis, UDP => dTTP (module M00938, complete in this genome)
Step 1: UDP <=> dUDP. Reaction R02018.
Step 2: dUDP <=> dUTP. ATP + dUDP <=> ADP + dUTP (R02331, EC 2.7.4.6). Catalysed by nucleoside-diphosphate kinase: ndk (G4G27_08065).
Step 3: dUTP => dUMP. dUTP + H2O <=> dUMP + Diphosphate (R02100, EC 3.6.1.23). Catalysed by dUTP diphosphatase: dut (G4G27_04015).
Step 4: dUMP => dTMP. Reaction R02101 or R06613.
Step 5: dTMP => dTDP. Reaction R02094.
Step 6: dTDP <=> dTTP. ATP + dTDP <=> ADP + dTTP (R02093, EC 2.7.4.6). Catalysed by nucleoside-diphosphate kinase: ndk.

Deoxyribonucleotide biosynthesis, ADP/GDP/CDP/UDP => dATP/dGTP/dCTP/dUTP (module M00053, partly present)
Step 1: ADP => dADP. Reaction R02017.
Step 2: dADP <=> dATP. ATP + dADP <=> ADP + dATP (R01137, EC 2.7.4.6). Catalysed by nucleoside-diphosphate kinase: ndk.
Step 3: New starting compound: GDP => dGDP. Reaction R02019.
Step 4: dGDP <=> dGTP. ATP + dGDP <=> ADP + dGTP (R01857, EC 2.7.4.6). Catalysed by nucleoside-diphosphate kinase: ndk.
Step 5: New starting compound: CDP => dCDP. Reaction R02024.
Step 6: dCDP <=> dCTP. ATP + dCDP <=> ADP + dCTP (R02326, EC 2.7.4.6). Catalysed by nucleoside-diphosphate kinase: ndk.
Step 7: New starting compound: UDP <=> dUDP. Reaction R02018.
Step 8: dUDP <=> dUTP. Reaction R02331 (ndk), as in step 2 of module M00938.

Guanine ribonucleotide biosynthesis, IMP => GDP,GTP (module M00050, partly present)
Step 1: IMP => Xanthosine 5'-phosphate. Reaction R01130.
Step 2: Xanthosine 5'-phosphate => GMP. ATP + Xanthosine 5'-phosphate + Ammonia <=> AMP + Diphosphate + GMP (R01230, EC 6.3.5.2). Catalysed by GMP synthase (glutamine-hydrolysing): guaA (G4G27_12420). Alternatively: ATP + Xanthosine 5'-phosphate + L-Glutamine + H2O <=> AMP + Diphosphate + GMP + L-Glutamate (R01231, EC 6.3.5.2). Catalysed by GMP synthase (glutamine-hydrolysing): guaA.
Step 3: GMP <=> GDP. Reaction R00332.
Step 4: GDP <=> GTP. ATP + GDP <=> ADP + GTP (R00330, EC 2.7.4.6). Catalysed by nucleoside-diphosphate kinase: ndk.

Further reactions
IMP => Inosine. IMP + H2O <=> Inosine + Orthophosphate (R01126, EC 3.1.3.5). Catalysed by 5'/3'-nucleotidase: surE (G4G27_07645).
AMP => Adenosine. AMP + H2O <=> Adenosine + Orthophosphate (R00183, EC 3.1.3.5). Catalysed by 5'/3'-nucleotidase: surE.
ADP <=> ATP. ATP + NDP <=> ADP + Nucleoside triphosphate (R00331, EC 2.7.4.6). Catalysed by nucleoside-diphosphate kinase: ndk.
UDP <=> UTP. ATP + UDP <=> ADP + UTP (R00156, EC 2.7.4.6). Catalysed by nucleoside-diphosphate kinase: ndk.
CTP <=> CDP. ATP + CDP <=> ADP + CTP (R00570, EC 2.7.4.6). Catalysed by nucleoside-diphosphate kinase: ndk.
GMP => Guanosine. GMP + H2O <=> Guanosine + Orthophosphate (R01227, EC 3.1.3.5). Catalysed by 5'/3'-nucleotidase: surE.
dGMP => Deoxyguanosine. dGMP + H2O <=> Deoxyguanosine + Orthophosphate (R01968, EC 3.1.3.5). Catalysed by 5'/3'-nucleotidase: surE.
UMP => Uridine. UMP + H2O <=> Uridine + Orthophosphate (R00963, EC 3.1.3.5). Catalysed by 5'/3'-nucleotidase: surE.
CMP => Cytidine. CMP + H2O <=> Cytidine + Orthophosphate (R00511, EC 3.1.3.5). Catalysed by 5'/3'-nucleotidase: surE.
dUMP => Deoxyuridine. dUMP + H2O <=> Deoxyuridine + Orthophosphate (R02102, EC 3.1.3.5). Catalysed by 5'/3'-nucleotidase: surE.
dCMP => Deoxycytidine. dCMP + H2O <=> Deoxycytidine + Orthophosphate (R01664, EC 3.1.3.5). Catalysed by 5'/3'-nucleotidase: surE.
dCTP => dUTP. dCTP + H2O <=> dUTP + Ammonia (R02325, EC 3.5.4.13). Catalysed by dCTP deaminase: G4G27_05200.
dTMP => Thymidine. dTMP + H2O <=> Thymidine + Orthophosphate (R01569, EC 3.1.3.5). Catalysed by 5'/3'-nucleotidase: surE.
dTTP => dTMP. dTTP + H2O <=> dTMP + Diphosphate (R11323, EC 3.6.1.9). Catalysed by nucleoside triphosphate diphosphatase: mazG (G4G27_07885).
Xanthosine 5'-phosphate => Xanthosine. Xanthosine 5'-phosphate + H2O <=> Xanthosine + Orthophosphate (R02719, EC 3.1.3.5). Catalysed by 5'/3'-nucleotidase: surE.
ATP => AMP. ATP + H2O <=> AMP + Diphosphate (R00087, EC 3.6.1.9). Catalysed by nucleoside triphosphate diphosphatase: mazG.
GTP => GMP. GTP + H2O <=> GMP + Diphosphate (R00426, EC 3.6.1.9). Catalysed by nucleoside triphosphate diphosphatase: mazG.
UTP => UMP. UTP + H2O <=> UMP + Diphosphate (R00662, EC 3.6.1.9). Catalysed by nucleoside triphosphate diphosphatase: mazG.
CTP => CMP. CTP + H2O <=> CMP + Diphosphate (R00515, EC 3.6.1.9). Catalysed by nucleoside triphosphate diphosphatase: mazG.
XTP => Xanthosine 5'-phosphate. XTP + H2O <=> Xanthosine 5'-phosphate + Diphosphate (R02720, EC 3.6.1.66). Catalysed by XTP/dITP diphosphohydrolase: rdgB (G4G27_13195).
dIDP <=> dITP. ATP + dIDP <=> ADP + dITP (R03530, EC 2.7.4.6). Catalysed by nucleoside-diphosphate kinase: ndk.
dITP => 2'-Deoxyinosine 5'-phosphate. dITP + H2O <=> 2'-Deoxyinosine 5'-phosphate + Diphosphate (R03531, EC 3.6.1.66). Catalysed by XTP/dITP diphosphohydrolase: rdgB.
2'-Deoxyinosine 5'-phosphate => Deoxyinosine. 2'-Deoxyinosine 5'-phosphate + H2O <=> Deoxyinosine + Orthophosphate (R12958, EC 3.1.3.5). Catalysed by 5'/3'-nucleotidase: surE.
IDP <=> ITP. ATP + IDP <=> ADP + ITP (R00722, EC 2.7.4.6). Catalysed by nucleoside-diphosphate kinase: ndk.
dAMP => Deoxyadenosine. dAMP + H2O <=> Deoxyadenosine + Orthophosphate (R02088, EC 3.1.3.5). Catalysed by 5'/3'-nucleotidase: surE.

Modules complete in this genome
Adenine ribonucleotide biosynthesis, IMP => ADP,ATP (M00049)
Pyrimidine deoxyribonucleotide biosynthesis, UDP => dTTP (M00938)
